SRR9220190.asm1 (Gibbons-Lab/2021_microbiome_course_data): Galactose metabolism
Organism: an organism or community that the file does not name
6 reactions and 5 genes.
The model file names no subsystems; reactions are grouped by the subsystem or pathway that their identifiers have in BiGG, VMH, KEGG or MetaCyc, so a group may be only a fragment of its pathway.

1. CT6PT
   CTP + D-Tagatose 6-phosphate → CDP + H+ + D-Tagatose 1,6-biphosphate  (cytosol)
   Genes: k141_51_2

2. Aldose 1-epimerase (galactose) (GALM2), EC 5.1.3.3
   Beta D-Galactose → D-Galactose  (cytosol)
   Genes: k141_144_42
   Rhea 28675, 28676; MetaNetX MNXR99987

3. Galactose 1 phosphate uridylyltransferase (GALT), EC 2.7.7.10, 2.7.7.64
   Alpha-D-Galactose 1-phosphate + H+ + UTP ⇌ Diphosphate + UDPgalactose  (cytosol)
   Genes: k141_714_5
   Rhea 14209, 14210; KEGG R00502; MetaNetX MNXR100014

4. IT6PT
   ITP + D-Tagatose 6-phosphate → H+ + IDP + D-Tagatose 1,6-biphosphate  (cytosol)
   Genes: k141_717_20

5. Raffinose galactohydrolase (RAFGH), EC 3.2.1.22
   H2O + Raffinose → D-Galactose + Sucrose  (cytosol)
   Genes: k141_485_29
   KEGG R01103, R06070; MetaNetX MNXR103419

6. UT6PT
   D-Tagatose 6-phosphate + UTP → H+ + D-Tagatose 1,6-biphosphate + UDP  (cytosol)
   Genes: k141_51_2